Nucleotides and nucleic acids in an organism or community that the file does not name
Subsystem of L_pla_gurobi (Anna-cell/mimeco), a genome-scale metabolic model of an organism or community that the file does not name. It holds 13 reactions and 8 genes.
The model file names no subsystems; reactions are grouped by the subsystem or pathway that their identifiers have in BiGG, VMH, KEGG or MetaCyc, so a group may be only a fragment of its pathway.

reaction | equation | compartment | EC | gene rule | PMID
3  nucleotidase  3  UMP | 3 UMP + H2O <-> Phosphate + Uridine | cytosol | 3.1.3.6 | WP_011102148.1 | -
3  nucleotidase  3  cMP | 3 CMP + H2O <-> Cytidine + Phosphate | cytosol | 3.1.3.6 | WP_011102148.1 | -
3  nucleotidase  guanosine 3  phosphate | Guanosine 3 phosphate + H2O <-> Guanosine + Phosphate | cytosol | 3.1.3.6 | WP_011102148.1 | -
Deoxycytidine kinase | ATP + Deoxycytidine -> ADP + DCMP + H+ | cytosol | 2.7.1.145, 2.7.1.213, 2.7.1.74 | WP_003640313.1 | -
Deoxyinosine kinase | ATP + Deoxyinosine -> ADP + DIMP C10H12N4O7P + H+ | cytosol | - | WP_003641239.1 | -
NAD kinase  GTP | GTP + Nicotinamide adenine dinucleotide -> GDP + H+ + Nicotinamide adenine dinucleotide phosphate | cytosol | 2.7.1.23 | WP_022638182.1 | -
NAD kinase  dATP | DATP + Nicotinamide adenine dinucleotide -> DADP + H+ + Nicotinamide adenine dinucleotide phosphate | cytosol | 2.7.1.23 | WP_022638182.1 | -
NAD kinase  dGTP | DGTP + Nicotinamide adenine dinucleotide -> DGDP + H+ + Nicotinamide adenine dinucleotide phosphate | cytosol | 2.7.1.23 | WP_022638182.1 | -
NAD kinase  dCTP | DCTP + Nicotinamide adenine dinucleotide -> DCDP + H+ + Nicotinamide adenine dinucleotide phosphate | cytosol | 2.7.1.23 | WP_022638182.1 | -
NAD kinase  dTTP | DTTP + Nicotinamide adenine dinucleotide -> DTDP + H+ + Nicotinamide adenine dinucleotide phosphate | cytosol | 2.7.1.23 | WP_022638182.1 | -
Phosphoribosylformylglycinamidine synthase | ATP + N2-Formyl-N1-(5-phospho-D-ribosyl)glycinamide + L-Glutamine + H2O -> ADP + 2-(Formamido)-N1-(5-phospho-D-ribosyl)acetamidine + L-Glutamate + 2 H+ + Phosphate | cytosol | 6.3.5.3 | (WP_003645864.1 and WP_022638052.1) or (WP_003642588.1 and WP_003645864.1 and WP_022638052.1) | -
Phosphoribosylaminoimidazole synthetase | ATP + 2-(Formamido)-N1-(5-phospho-D-ribosyl)acetamidine -> ADP + 5-amino-1-(5-phospho-D-ribosyl)imidazole + H+ + Phosphate | cytosol | 6.3.3.1 | WP_013355836.1 | -
Uricase | 2 H2O + O2 + Urate -> Allantoin + CO2 + Hydrogen peroxide | cytosol | 1.7.3.3 | - | -

Genes: WP_011102148.1, WP_003640313.1, WP_003641239.1, WP_022638182.1, WP_013355836.1, WP_003645864.1, WP_022638052.1, WP_003642588.1